2702.269 (emmamglass/bacterialvaginosis_interactions): Cysteine and methionine metabolism
Organism: Gardnerella vaginalis
15 reactions and 17 genes.
The model file names no subsystems; reactions are grouped by the subsystem or pathway that their identifiers have in BiGG, VMH, KEGG or MetaCyc, so a group may be only a fragment of its pathway.
Gene identifiers with a prefix, such as gvg:HMPREF0421_20456, appear to be sequence matches in KEGG and can belong to other species.

- L-Serine <-> Dehydroalanine + H2O in the cytosol. L-Serine hydro-lyase (deaminating) (EC 4.3.1.17), encoded by gvg:HMPREF0421_20456.
- Acetyl-CoA + L-Serine <-> CoA + O-Acetyl-L-serine in the cytosol. Serine Acetyltransferase (EC 2.3.1.30), encoded by mpl:Mpal_1220 or gvg:HMPREF0421_21032.
- H2S + O-Acetyl-L-serine -> Acetate + L-Cysteine in the cytosol. Cysteine Synthase (EC 2.5.1.47, 2.5.1.65), encoded by gvg:HMPREF0421_21031 or pfla:Pflav_073950.
- Mercaptopyruvate + L-Glutamate <-> 2-Oxoglutarate + L-Cysteine in the cytosol. CGT (EC 2.6.1.1, 2.6.1.3), encoded by gvg:HMPREF0421_20325.
- L-Cysteate + 2-Oxoglutarate <-> 3-Sulfopyruvate + L-Glutamate in the cytosol. L-Cysteate:2-oxoglutarate aminotransferase (EC 2.6.1.1), encoded by gvg:HMPREF0421_20325.
- 3-Sulfinoalanine + 2-Oxoglutarate <-> 3-Sulfinopyruvate + L-Glutamate in the cytosol. 3-Sulfino-L-Alanine:2-Oxoglutarate Aminotransferase (EC 2.6.1.1), encoded by gvg:HMPREF0421_20325.
- 5-Methylthioadenosine + H2O <-> 5-Methylthio-D-ribose + Adenine in the cytosol. 5'-methylthioadenosine nucleosidase (EC 3.2.2.16, 3.2.2.9), encoded by gvg:HMPREF0421_20379 or gvg:HMPREF0421_20349.
- H2O + S-Adenosyl-homocysteine <-> S-Ribosylhomocysteine + Adenine in the cytosol. S-Adenosyl-L-homocysteine homocysteinylribohydrolase (EC 3.2.2.9), encoded by gvg:HMPREF0421_20379 or gvg:HMPREF0421_20349.
- S-Ribosylhomocysteine -> N-(3-Oxododecanoyl)homoserine lactone + Homocysteine in the cytosol. S-(5-deoxy-D-ribos-5-yl)-L-homocysteine homocysteine-lyase[(4S)-4,5-dihydroxypentan-2,3-dione-forming] (EC 4.4.1.21), encoded by gvg:HMPREF0421_20913.
- Homocysteine + 5-Methyltetrahydropteroyltri-L-glutamate -> L-Methionine + Tetrahydropteroyltri-L-glutamate in the cytosol. 5-Methyltetrahydropteroyltriglutamate---Homocysteine S-Methyltransferase (EC 2.1.1.14), encoded by gvh:HMPREF9231_0819.
- 5-Methyltetrahydrofolate + Homocysteine <-> L-Methionine + Tetrahydrofolate in the cytosol. 5-Methyltetrahydrofolate:L-homocysteine S-methyltransferase (EC 2.1.1.13), encoded by daa:AKL17_2636.
- H2O + ATP + L-Methionine -> Phosphate + PPi + S-Adenosyl-L-methionine + H+ in the cytosol. Methionine Adenosyltransferase (EC 2.5.1.6), encoded by gvg:HMPREF0421_20762.
- DNA cytosine + S-Adenosyl-L-methionine <-> DNA 5-methylcytosine + S-Adenosyl-homocysteine + H+ in the cytosol. DNA (cytosine-5-)-methyltransferase (EC 2.1.1.37), encoded by ank:AnaeK_3948 or gvg:HMPREF0421_21313.
- H2O + S-Adenosyl-homocysteine <-> Homocysteine + Adenosine in the cytosol. ADENOSYLHOMOCYSTEINASE-RXN (EC 3.3.1.1), encoded by gvg:HMPREF0421_20382.
- 3-Mercaptolactate + NAD <-> NADH + H+ + Mercaptopyruvate in the cytosol. 3-Mercaptolactate:NAD+ oxidoreductase (EC 1.1.1.27), encoded by gvg:HMPREF0421_20719 or gvg:HMPREF0421_20527.